Path2Models BMID000000142199: D-Alanine metabolism
Organism: Enterococcus faecalis D32
3 reactions and 4 genes.
The model assigns no subsystems; reactions are grouped by the KEGG pathway of their KEGG reaction, so a group may be only a fragment of its pathway. Arrows are two-way because the pipeline did not curate directions.

1. D-alanine:D-alanine ligase (ADP-forming), EC 6.3.2.4
   H(+) + D-alanyl-D-alanine + ADP + phosphate <-> 2 D-alanine zwitterion + ATP  (intracellular)
   Genes: EFD32_0658

2. alanine racemase, EC 5.1.1.1
   D-alanine zwitterion <-> L-alanine zwitterion  (intracellular)
   Genes: EFD32_0662

3. D-Alanine:poly(ribitol phosphate) ligase (AMP-forming), EC 6.1.1.13
   H(+) + diphosphate(3-) + AMP + O-D-alanyl-poly(ribitol phosphate) <-> D-alanine zwitterion + poly(ribitol phosphate) + ATP  (intracellular)
   Genes: EFD32_2363 or EFD32_2365

Genes: EFD32_0658, EFD32_0662, EFD32_2363, EFD32_2365